Starch and sucrose metabolism in Escherichia coli P0298942 15
Subsystem of AGORA2 Escherichia coli P0298942 15, a genome-scale metabolic model of Escherichia coli P0298942 15, version 2.01. It holds 20 reactions and 15 genes.

1. Amylomaltase (maltotriose), EC 2.4.1.25
   Maltose + maltotriose -> D-glucose + Maltotetraose  (cytosol)
   Genes: ECP029894215_RS20505

2. Maltose phosphorylase, EC 2.4.1.8
   Maltose + phosphate <-> beta D-Glucose 1-phosphate + D-glucose  (cytosol)
   Genes: ECP029894215_RS09325 and ECP029894215_RS09325

3. alpha,alpha-Trehalose:orthophosphate beta-D-glucosyltransferase, EC 2.4.1.64
   phosphate + Trehalose <-> beta D-Glucose 1-phosphate + D-glucose  (cytosol)
   Genes: ECP029894215_RS09325 and ECP029894215_RS09325

4. Amylomaltase (maltotetraose), EC 2.4.1.25
   Maltose + Maltotetraose -> D-glucose + maltopentaose  (cytosol)
   Genes: ECP029894215_RS20505

5. Amylomaltase (maltopentaose), EC 2.4.1.25
   Maltose + maltopentaose -> D-glucose + Maltohexaose  (cytosol)
   Genes: ECP029894215_RS20505

6. Amylomaltase (maltohexaose), EC 2.4.1.25
   Maltose + Maltohexaose -> D-glucose + maltoheptaose  (cytosol)
   Genes: ECP029894215_RS20505

7. Maltodextrin phosphorylase (maltoheptaose), EC 2.4.1.1
   maltoheptaose + phosphate <-> D-Glucose 1-phosphate + Maltohexaose  (cytosol)
   Genes: ECP029894215_RS20510

8. Maltodextrin phosphorylase (maltopentaose), EC 2.4.1.1
   maltopentaose + phosphate <-> D-Glucose 1-phosphate + Maltotetraose  (cytosol)
   Genes: ECP029894215_RS20510

9. Maltodextrin phosphorylase (maltohexaose), EC 2.4.1.1
   Maltohexaose + phosphate <-> D-Glucose 1-phosphate + maltopentaose  (cytosol)
   Genes: ECP029894215_RS20510

10. 1,4-beta-D-Glucan glucohydrolase, reversible, EC 3.2.1.21
   cellobiose + H2O <-> 2 beta D-glucose  (cytosol)
   Genes: ECP029894215_RS06665

11. glycogen synthase (ADPGlc), EC 2.4.1.21
   ADP alpha-D-glucoside(2-) -> ADP + Glycogen + H+  (cytosol)
   Genes: ECP029894215_RS20580

12. glycogen phosphorylase
   Glycogen + phosphate -> D-Glucose 1-phosphate  (cytosol)
   Genes: ECP029894215_RS20510 or ECP029894215_RS20575

13. Alpha-Glucosidase, EC 3.2.1.20
   H2O + Maltose -> 2 D-glucose  (cytosol)
   Genes: ECP029894215_RS03895

14. maltose-6-phosphate hydrolase, EC 3.2.1.122
   H2O + Maltose 6-phosphate -> D-Glucose 6-phosphate + D-glucose  (cytosol)
   Genes: ECP029894215_RS21840

15. alpha,alpha-trehalose-phosphate synthase (UDP-forming), EC 2.4.1.15
   D-Glucose 6-phosphate + UDPglucose -> H+ + alpha,alpha-Trehalose 6-phosphate + UDP  (cytosol)
   Genes: ECP029894215_RS12335

16. trehalose-6-phosphate hydrolase, EC 3.2.1.93
   H2O + alpha,alpha-Trehalose 6-phosphate -> D-Glucose 6-phosphate + D-glucose  (cytosol)
   Genes: ECP029894215_RS25125

17. trehalose-phosphatase, EC 3.1.3.12
   H2O + alpha,alpha-Trehalose 6-phosphate -> phosphate + Trehalose  (cytosol)
   Genes: ECP029894215_RS12340

18. Alpha, Alpha-Trehalase, EC 3.2.1.28
   H2O + Trehalose -> 2 D-glucose  (cytosol)
   Genes: ECP029894215_RS08515 or ECP029894215_RS01095

19. maltose O-acetyltransferase, EC 2.3.1.79
   Acetyl-CoA + Maltose <-> Acetyl-maltose + CoA  (cytosol)
   Genes: ECP029894215_RS04195

20. UDPglucose Pyrophosphohydrolase, EC 3.6.1.45, 3.6.1.8, 3.6.1.9
   H2O + UDPglucose -> D-Glucose 1-phosphate + 2 H+ + UMP  (cytosol)
   Genes: ECP029894215_RS04305

Genes: ECP029894215_RS20505, ECP029894215_RS06665, ECP029894215_RS20510, ECP029894215_RS20575, ECP029894215_RS20580, ECP029894215_RS03895, ECP029894215_RS21840, ECP029894215_RS04195, ECP029894215_RS09325, ECP029894215_RS25125, ECP029894215_RS12340, ECP029894215_RS12335, ECP029894215_RS08515, ECP029894215_RS01095, ECP029894215_RS04305